One subsystem of 220927.3 (emmamglass/ProbioticsAndWomensHealth), a genome-scale metabolic model of Mycobacterium saskatchewanense: 14 reactions and 31 genes.
The model file names no subsystems; reactions are grouped by the subsystem or pathway that their identifiers have in BiGG, VMH, KEGG or MetaCyc, so a group may be only a fragment of its pathway.
Gene identifiers with a prefix, such as pbut:DTO10_25255, appear to be sequence matches in KEGG and can belong to other species.

1. 1,3,4,6-Tetrachloro-1,4-cyclohexadiene chlorohydrolase, EC 3.8.1.5
   1,3,4,6-Tetrachloro-1,4-cyclohexadiene + H2O <-> H+ + Cl- + 2,4,5-Trichloro-2,5-cyclohexadiene-1-ol  (cytosol)
   Genes: pbut:DTO10_25255 or mmin:MMIN_04590 or bsol:FSW04_09560 or ome:OLMES_3894 or mrm:A7982_13493 or rhoz:GXP67_10580 or rrd:RradSPS_1846 or mll:B1R94_11540 or mkn:MKAN_13670 or pact:CA264_05120 or mfj:MFLOJ_58400 or miz:BAB75_07550 or mshg:MSG_04148

2. LINB2-RXN, EC 3.8.1.5
   2,4,5-Trichloro-2,5-cyclohexadiene-1-ol + H2O <-> Cl- + 2,5-Dichloro-2,5-cyclohexadiene-1,4-diol + H+  (cytosol)
   Genes: pbut:DTO10_25255 or mmin:MMIN_04590 or bsol:FSW04_09560 or ome:OLMES_3894 or mrm:A7982_13493 or rhoz:GXP67_10580 or rrd:RradSPS_1846 or mll:B1R94_11540 or mkn:MKAN_13670 or pact:CA264_05120 or mfj:MFLOJ_58400 or miz:BAB75_07550 or mshg:MSG_04148

3. beta-hexachlorocyclohexane halidohydrolase, EC 3.8.1.5
   beta-BHC + H2O <-> beta-2,3,4,5,6-Pentachlorocyclohexanol + H+ + Cl-  (cytosol)
   Genes: pbut:DTO10_25255 or mmin:MMIN_04590 or bsol:FSW04_09560 or ome:OLMES_3894 or mrm:A7982_13493 or rhoz:GXP67_10580 or rrd:RradSPS_1846 or mll:B1R94_11540 or mkn:MKAN_13670 or pact:CA264_05120 or mfj:MFLOJ_58400 or miz:BAB75_07550 or mshg:MSG_04148

4. beta-2,3,4,5,6-Pentachlorocyclohexanol halidohydrolase, EC 3.8.1.5
   H2O + beta-2,3,4,5,6-Pentachlorocyclohexanol <-> beta-2,3,5,6-Tetrachloro-1,4-cyclohexanediol + H+ + Cl-  (cytosol)
   Genes: pbut:DTO10_25255 or mmin:MMIN_04590 or bsol:FSW04_09560 or ome:OLMES_3894 or mrm:A7982_13493 or rhoz:GXP67_10580 or rrd:RradSPS_1846 or mll:B1R94_11540 or mkn:MKAN_13670 or pact:CA264_05120 or mfj:MFLOJ_58400 or miz:BAB75_07550 or mshg:MSG_04148

5. Chloroacetic acid halidohydrolase, EC 3.8.1.2, 3.8.1.3
   H2O + Chloroacetic acid <-> H+ + Cl- + Glycolate  (cytosol)
   Genes: mkn:MKAN_03540 or suam:BOO69_09885 or mmal:CKJ54_03115 or teh:GKE56_03810

6. 4-carboxymethylenebut-2-en-4-olide lactonohydrolase, EC 3.1.1.45
   trans-4-Carboxymethylenebut-2-en-4-olide + H2O <-> Maleylacetate + H+  (cytosol)
   Genes: mmal:CKJ54_05290 or mfa:Mfla_2602 or agv:OJF2_09850 or arq:BWQ92_20110 or tpx:Turpa_0281 or mav:MAV_3654 or mmal:CKJ54_11055 or kal:KALB_5842

7. 4-Carboxymethylenebut-2-en-4-olide lactonohydrolase, EC 3.1.1.45
   4-Carboxymethylenebut-2-en-4-olide + H2O <-> H+ + Maleylacetate  (cytosol)
   Genes: mmal:CKJ54_05290 or mfa:Mfla_2602 or agv:OJF2_09850 or arq:BWQ92_20110 or tpx:Turpa_0281 or mav:MAV_3654 or mmal:CKJ54_11055 or kal:KALB_5842

8. 4-carboxymethylenebut-2-en-4-olide lactonohydrolase, EC 3.1.1.45
   2,5-Dichloro-carboxymethylenebut-2-en-4-olide + H2O -> 2,5-Dichloro-4-oxohex-2-enedioate + H+  (cytosol)
   Genes: mmal:CKJ54_05290 or mfa:Mfla_2602 or agv:OJF2_09850 or arq:BWQ92_20110 or tpx:Turpa_0281 or mav:MAV_3654 or mmal:CKJ54_11055 or kal:KALB_5842

9. 2,3,5-trichlorodienelactone lactonohydrolase, EC 3.1.1.45
   2,3,5-Trichlorodienelactone + H2O -> 2,3,5-Trichloromaleylacetate + H+  (cytosol)
   Genes: mmal:CKJ54_05290 or mfa:Mfla_2602 or agv:OJF2_09850 or arq:BWQ92_20110 or tpx:Turpa_0281 or mav:MAV_3654 or mmal:CKJ54_11055 or kal:KALB_5842

10. Protoanemonin lactonohydrolase, EC 3.1.1.45
   Protoanemonin + H2O <-> cis-Acetylacrylate + H+  (cytosol)
   Genes: mmal:CKJ54_05290 or mfa:Mfla_2602 or agv:OJF2_09850 or arq:BWQ92_20110 or tpx:Turpa_0281 or mav:MAV_3654 or mmal:CKJ54_11055 or kal:KALB_5842

11. 4-Chlorophenol,Nadph:Oxygen Oxidoreductase (6-Hydroxylating), EC 1.14.13.-, 1.14.13.20, 1.14.13.7
   p-Chlorophenol + NADPH + O2 + H+ -> H2O + NADP + 4-Chlorocatechol  (cytosol)
   Genes: rha:RHA1_ro00538 or rbs:RHODOSMS8_03465

12. rxn03706, EC 1.13.11.2
   4-Chlorocatechol + O2 -> 5-Chloro-2-hydroxymuconic semialdehyde + H+  (cytosol)
   Genes: msv:Mesil_2314 or hsn:DV733_07905 or salc:C2138_12830

13. 2,4-dichlorophenol,NADPH:oxygen oxidoreductase(6-hydroxylating), EC 1.14.13.20
   2,4-Dichlorophenol + NADPH + O2 + H+ -> 3,5-Dichlorocatechol + H2O + NADP  (cytosol)
   Genes: rha:RHA1_ro00538 or rbs:RHODOSMS8_03465

14. Benzene-1,2,4-triol:oxygen 1,2-oxidoreductase (decyclizing), EC 1.13.11.37
   Hydroxyquinol + O2 -> 2 H+ + Maleylacetate  (cytosol)
   Genes: mshg:MSG_03203

Genes: pbut:DTO10_25255, mmin:MMIN_04590, bsol:FSW04_09560, ome:OLMES_3894, mrm:A7982_13493, rhoz:GXP67_10580, rrd:RradSPS_1846, mll:B1R94_11540, mkn:MKAN_13670, pact:CA264_05120, mfj:MFLOJ_58400, miz:BAB75_07550, mshg:MSG_04148, mmal:CKJ54_05290, mfa:Mfla_2602, agv:OJF2_09850, arq:BWQ92_20110, tpx:Turpa_0281, mav:MAV_3654, mmal:CKJ54_11055, kal:KALB_5842, msv:Mesil_2314, hsn:DV733_07905, salc:C2138_12830, rha:RHA1_ro00538, rbs:RHODOSMS8_03465, mshg:MSG_03203, mkn:MKAN_03540, suam:BOO69_09885, mmal:CKJ54_03115, teh:GKE56_03810

Subsystem: Chlorocyclohexane and chlorobenzene degradation